585538.3 (emmamglass/PATHGENN): genome-scale metabolic model of Helicobacter pylori 83
File 585538.3.sbml in the GitHub repository emmamglass/PATHGENN.

The model has 761 reactions, 853 metabolites and 459 genes. Metabolites by compartment: cytosol 815, extracellular 38.
The model file names no subsystems; reactions are grouped by the subsystem or pathway that their identifiers have in BiGG, VMH, KEGG or MetaCyc, so a group may be only a fragment of its pathway.

Subsystems (reactions, genes):
- Reactions with no subsystem: 76, 60
- Purine metabolism: 64, 40
- Exchange and demand reactions: 43, 0
- Pyrimidine metabolism: 42, 34
- Fatty acid biosynthesis: 39, 11
- Transport: 36, 0
- Phenylalanine, tyrosine and tryptophan biosynthesis: 19, 22
- Lipopolysaccharide biosynthesis: 19, 18
- Cysteine and methionine metabolism: 19, 23
- Ubiquinone and other terpenoid-quinone biosynthesis: 19, 13
- Glycine, serine and threonine metabolism: 18, 18
- Arginine and proline metabolism: 18, 15
- Folate biosynthesis: 16, 15
- Glycolysis / Gluconeogenesis: 16, 21
- Amino sugar and nucleotide sugar metabolism: 16, 12
- Glycerophospholipid metabolism: 15, 10
- Alanine, aspartate and glutamate metabolism: 14, 14
- Pentose phosphate pathway: 14, 14
- Porphyrin and chlorophyll metabolism: 13, 14
- Terpenoid backbone biosynthesis: 10, 9
- Nicotinate and nicotinamide metabolism: 10, 11
- Pantothenate and CoA biosynthesis: 10, 7
- Lysine biosynthesis: 10, 11
- Thiamine metabolism: 10, 8
- Glutathione metabolism: 9, 5
- Riboflavin metabolism: 8, 6
- Citrate cycle (TCA cycle): 7, 8
- Fructose and mannose metabolism: 7, 7
- Valine, leucine and isoleucine degradation: 7, 2
- Propanoate metabolism: 6, 13
- Pyruvate metabolism: 6, 8
- Selenocompound metabolism: 6, 13
- Biotin metabolism: 6, 5
- Glyoxylate and dicarboxylate metabolism: 6, 11
- Peptidoglycan biosynthesis: 6, 7
- Phenylalanine metabolism: 6, 7
- Valine, leucine and isoleucine biosynthesis: 5, 1
- Methane metabolism: 5, 6
- Nitrogen metabolism: 4, 7
- One carbon pool by folate: 4, 4
- Vitamin B6 metabolism: 4, 4
- Aminobenzoate degradation: 4, 5
- Drug metabolism - other enzymes: 4, 4
- Lysine degradation: 4, 1
- Taurine and hypotaurine metabolism: 3, 7
- D-Glutamine and D-glutamate metabolism: 3, 3
- Ether lipid metabolism: 3, 2
- Glycerolipid metabolism: 3, 4
- Nitrotoluene degradation: 3, 2
- Monoterpenoid biosynthesis: 3, 1
- Drug metabolism - cytochrome P450: 3, 1
- molybdenum cofactor biosynthesis: 2, 6
- Chloroalkane and chloroalkene degradation: 2, 3
- D-Alanine metabolism: 2, 2
- Streptomycin biosynthesis: 2, 2
- Cyanoamino acid metabolism: 2, 2
- Phenylpropanoid biosynthesis: 2, 1
- Tryptophan metabolism: 2, 4
- Starch and sucrose metabolism: 2, 2
- beta-Alanine metabolism: 2, 3
- Carbon fixation in photosynthetic organisms: 2, 2
- Sulfur metabolism: 2, 2
- Aminoacyl-tRNA biosynthesis: 2, 3
- Fatty Acid Degradation: 2, 2
- Naphthalene degradation: 2, 1
- Tyrosine metabolism: 2, 1
- Biosynthesis of unsaturated fatty acids: 1, 2
- beta-alanine biosynthesis II: 1, 2
- Inositol phosphate metabolism: 1, 1
- S-methyl-5'-thioadenosine degradation III: 1, 1
- Sphingolipid metabolism: 1, 1
- Steroid hormone biosynthesis: 1, 1
- superpathway of seleno-compound metabolism: 1, 1
- superpathway of (Kdo)2-lipid A biosynthesis: 1, 1
- Limonene and pinene degradation: 1, 1
- Biosynthesis of ansamycins: 1, 1
- Synthesis and degradation of ketone bodies: 1, 3
- Benzoate degradation: 1, 2
- Xylene degradation: 1, 2
- Glycosphingolipid biosynthesis - ganglio series: 1, 1
- Kdo transfer to lipid IVA III (Chlamydia): 1, 3
- cyanate degradation: 1, 3
- benzoyl-CoA degradation I (aerobic): 1, 1
- Fatty acid elongation: 1, 1
- base-degraded thiamine salvage: 1, 1
- enterobacterial common antigen biosynthesis: 1, 2
- Metabolism of xenobiotics by cytochrome P450: 1, 1
- Retinol metabolism: 1, 1
- Styrene degradation: 1, 2
- Galactose metabolism: 1, 1
- Pentose and glucuronate interconversions: 1, 1
- pyruvate fermentation to ethanol II: 1, 0
- vanillin biosynthesis I: 1, 0
- Toluene degradation: 1, 0
- iron reduction and absorption: 1, 0
- L-lysine fermentation to acetate and butanoate: 1, 0

Biomass reaction Biomass Reaction: 0.4 Protein biosynthesis + 0.15 RNA transcription + 0.05 DNA replication + 0.05 Lipid + 0.2 Cofactor Pool + 20 H2O + 20 ATP => Biomass + 20 ADP + 20 Phosphate